One subsystem of EMBL GEMs Rudanella lutea DSM 19387, a genome-scale metabolic model of Rudanella lutea DSM 19387: 5 reactions and 5 genes.
The model file names no subsystems; reactions are grouped by the subsystem or pathway that their identifiers have in BiGG, VMH, KEGG or MetaCyc, so a group may be only a fragment of its pathway.

reaction | equation | compartment | EC | gene rule | PMID
Menaquinone:FAD oxidoreductase | FADH2 + Menaquinone 8 → FAD + Menaquinol 8 | cytosol | - | WP_019987820.1 and WP_019987821.1 and WP_019988837.1 | -
Quinon:iron(III) oxidoreductase | 2 Fe3+ [extracellular space] + Ubiquinol [cytosol] → 2 Fe2+ [extracellular space] + 2 H+ [extracellular space] + Ubiquinone [cytosol] | several | - | - | -
NAD:FAD oxidoreductase | FADH2 + 2 NAD+ + Ferredoxin (reduced form 4:2) ⇌ FAD + 2 NADH + Ferredoxin (oxidized form 4:2) | cytosol | - | WP_019987820.1 and WP_019987821.1 | -
NADH dehydrogenase | 3 H+ [cytosol] + NADH [cytosol] + Ubiquinone [cytosol] → NAD+ [cytosol] + 2 H+ [extracellular space] + Ubiquinol [cytosol] | several | - | WP_019987558.1 | -
Succinate dehydrogenase cytochrome b | FADH2 + Ubiquinone → FAD + Ubiquinol | cytosol | - | WP_027302782.1 | -

Genes: WP_019987820.1, WP_019987821.1, WP_019988837.1, WP_019987558.1, WP_027302782.1

Subsystem: Energy Metabolism